Pyrimidine metabolism in an organism or community that the file does not name
Subsystem of GintestinalisAssemblageEP15 (maureencarey/paradigm), a genome-scale metabolic model of an organism or community that the file does not name. It holds 3 reactions and 2 genes.
The model file names no subsystems; reactions are grouped by the subsystem or pathway that their identifiers have in BiGG, VMH, KEGG or MetaCyc, so a group may be only a fragment of its pathway.

1. DCTP deaminase, EC 3.5.4.13
   CTP + H2O + H+ -> Ammonium + UTP  (cytoplasm)

2. Uridine kinase (ITP:Uridine), EC 2.7.1.48
   ITP + Uridine -> H+ + IDP + UMP  (cytoplasm)
   Genes: GLP15_3434-t26_1-p1

3. Pyruvate kinase(5), EC 2.7.1.40
   H+ + IDP + Phosphoenolpyruvate -> ITP + Pyruvate  (cytoplasm)
   Genes: GLP15_4683-t26_1-p1